Lactobacillus crispatus FB049-03 (Tjmoutinho/Lactobacillus): Naphthalene degradation
Organism: Lactobacillus crispatus
7 reactions and 5 genes.
The model file names no subsystems; reactions are grouped by the subsystem or pathway that their identifiers have in BiGG, VMH, KEGG or MetaCyc, so a group may be only a fragment of its pathway.

- H2O + NAD + 3-Methylsalicylaldehyde <-> NADH + 2 H+ + 3-Methylsalicylate in the cytosol. rxn04723 (EC 1.2.1.-), encoded by 883094_._3_._peg_._78.
- NAD + (2-Naphthyl)methanol <-> NADH + H+ + 2-Naphthaldehyde in the cytosol. (2-naphthyl)methanol:NAD+ oxidoreductase (EC 1.1.1.1), encoded by 883094_._3_._peg_._29 or 883094_._3_._peg_._480 or 883094_._3_._peg_._481 or 883094_._3_._peg_._7.
- H2O + NAD + 2-Naphthaldehyde <-> NADH + 2 H+ + 2-Naphthoic acid in the cytosol. rxn04737 (EC 1.2.1.-), encoded by 883094_._3_._peg_._78.
- H2O + NAD + Salicylaldehyde <-> NADH + 2 H+ + SALC in the cytosol. salicylaldehyde:NAD+ oxidoreductase (EC 1.2.1.-, 1.2.1.65), encoded by 883094_._3_._peg_._78.
- NAD + 1-Naphthalenemethanol <-> NADH + H+ + 1-Naphthaldehyde in the cytosol. 1-hydroxymethylnaphthalene:NAD+ oxidoreductase (EC 1.1.1.1), encoded by 883094_._3_._peg_._29 or 883094_._3_._peg_._480 or 883094_._3_._peg_._481 or 883094_._3_._peg_._7.
- H2O + NAD + 1-Naphthaldehyde <-> NADH + 2 H+ + 1-Naphthoic acid in the cytosol. rxn04727 (EC 1.2.1.-), encoded by 883094_._3_._peg_._78.
- H2O + NAD + 4-Hydroxymethylsalicylaldehyde <-> NADH + 2 H+ + 4-Hydroxymethylsalicylate in the cytosol. rxn04744 (EC 1.2.1.-), encoded by 883094_._3_._peg_._78.

Genes: 883094_._3_._peg_._78, 883094_._3_._peg_._29, 883094_._3_._peg_._480, 883094_._3_._peg_._481, 883094_._3_._peg_._7